De Novo Triacylglycerol Biosynthesis TG(10:0/i-22:0/15:0) (SMP0032355, PW033254)

Organism: Homo sapiens
Category: Metabolite Pathway / Metabolic

Description:
A triglyceride (TG, triacylglycerol, TAG, or triacylglyceride) is an ester derived from glycerol and three fatty acids. Triglycerides are the main constituents of body fat in humans and other animals, as well as vegetable fat. They are also present in the blood to enable the bidirectional transference of adipose fat and blood glucose from the liver, and are a major component of human skin oils. (Wikipedia) De novo biosynthesis of triglycerides is also known as the phosphatidic acid pathway, and it is mainly associated with the liver and adipose tissue. All membrane-localized enzymes are coloured dark green in the image. First, dihydroxyacetone phosphate (or glycerone phosphate) from glycolysis is used by the cytosolic enzyme glycerol-3-phosphate dehydrogenase [NAD(+)] to synthesize sn-glycerol 3-phosphate. Second, the mitochondrial outer membrane enzyme glycerol-3-phosphate acyltransferase esterifies an acyl-group to the sn-1 position of sn-glycerol 3-phosphate to form 1-acyl-sn-glycerol 3-phosphate (lysophosphatidic acid or LPA). The next three steps are localized to the endoplasmic reticulum membrane. The enzyme 1-acyl-sn-glycerol-3-phosphate acyltransferase converts LPA into phosphatidic acid (1,2-diacyl-sn-glycerol 3-phosphate) by esterifying an acyl-group to the sn-2 position of the glycerol backbone. Next, magnesium-dependent phosphatidate phosphatase catalyzes the conversion of phosphatidic acid into diacylglycerol. Last, the enzyme diacylglycerol O-acyltransferase synthesizes triacylglycerol from diacylglycerol and a fatty acyl-CoA.

Steps:
1. NADH + Dihydroxyacetone phosphate + Hydrogen Ion => NAD + Glycerol 3-phosphate; enzyme: Glycerol-3-phosphate dehydrogenase [NAD(+)], cytoplasmic (GPD1)
2. Decanoyl-CoA + Glycerol 3-phosphate => Coenzyme A + LPA(10:0/0:0); enzyme: Glycerol-3-phosphate acyltransferase 1, mitochondrial (GPAM)
3. LPA(10:0/0:0) + Isodocosanoyl-CoA => Coenzyme A + PA(10:0/i-22:0); enzyme: 1-acyl-sn-glycerol-3-phosphate acyltransferase alpha (AGPAT1)
4. Water + PA(10:0/i-22:0) => DG(10:0/i-22:0/0:0) + Phosphate; enzyme: Phosphatidate phosphatase LPIN1 (LPIN1)
5. Pentadecanoyl-CoA + DG(10:0/i-22:0/0:0) => Coenzyme A + TG(10:0/i-22:0/15:0); enzyme: Diacylglycerol O-acyltransferase 1 (DGAT1)

Linked pathways:
Glycolysis via Dihydroxyacetone phosphate

Proteins:
Glycerol-3-phosphate acyltransferase 1, mitochondrial (GPAM, Q9HCL2); Glycerol-3-phosphate dehydrogenase [NAD(+)], cytoplasmic (GPD1, P21695); 1-acyl-sn-glycerol-3-phosphate acyltransferase alpha (AGPAT1, Q99943); Diacylglycerol O-acyltransferase 1 (DGAT1, O75907); Phosphatidate phosphatase LPIN1 (LPIN1, Q14693)

Metabolites:
Coenzyme A; DG(10:0/i-22:0/0:0); Decanoyl-CoA; Dihydroxyacetone phosphate; Glycerol 3-phosphate; Hydrogen Ion; Isodocosanoyl-CoA; LPA(10:0/0:0); NAD; NADH; PA(10:0/i-22:0); Pentadecanoyl-CoA; Phosphate; TG(10:0/i-22:0/15:0); Water

References:
PMID 18238778, PMID 21873652, PMID 16214399, PMID 8944226, PMID 24549054, PMID 7772607, PMID 14702039, PMID 17974005